# Biosynthesis of amino acids - Dyella sp. GSA-30
KEGG pathway dyg01230
Organism: Dyella sp. GSA-30 (Prokaryotes > Bacteria > other Gammaproteobacteria > Dyella)
Genes are placed on KEGG's reference pathway by orthology. The organism may not use every step.
Class: Pathway map

## Valine/isoleucine biosynthesis, pyruvate => valine / 2-oxobutanoate => isoleucine (module M00019, complete in this genome)
Step 1: Pyruvate => (S)-2-Acetolactate. (S)-2-Acetolactate + CO2 <=> 2 Pyruvate (R00226, EC 2.2.1.6). Catalysed by acetolactate synthase I/II/III large subunit: DYGSA30_10270, DYGSA30_37400; acetolactate synthase I/III small subunit: DYGSA30_10260.
Step 2: (S)-2-Acetolactate <=> 3-Hydroxy-3-methyl-2-oxobutanoic acid (R05071, EC 1.1.1.86). Catalysed by ketol-acid reductoisomerase: ilvC (DYGSA30_10280).
Step 3: 3-Hydroxy-3-methyl-2-oxobutanoic acid => (R)-2,3-Dihydroxy-3-methylbutanoate. (R)-2,3-Dihydroxy-3-methylbutanoate + NADP+ <=> 3-Hydroxy-3-methyl-2-oxobutanoic acid + NADPH + H+ (R04440, EC 1.1.1.86). Catalysed by ketol-acid reductoisomerase: ilvC.
  Alternative to steps 2-3: (S)-2-Acetolactate => (R)-2,3-Dihydroxy-3-methylbutanoate. (R)-2,3-Dihydroxy-3-methylbutanoate + NADP+ <=> (S)-2-Acetolactate + NADPH + H+ (R04439, EC 1.1.1.86). Catalysed by ketol-acid reductoisomerase: ilvC.
Step 4: (R)-2,3-Dihydroxy-3-methylbutanoate => 3-Methyl-2-oxobutanoic acid. (R)-2,3-Dihydroxy-3-methylbutanoate <=> 3-Methyl-2-oxobutanoic acid + H2O (R04441, EC 4.2.1.9). Catalysed by dihydroxy-acid dehydratase: ilvD (DYGSA30_10290).
Step 5: 3-Methyl-2-oxobutanoic acid <=> L-Valine. L-Valine + 2-Oxoglutarate <=> 3-Methyl-2-oxobutanoic acid + L-Glutamate (R01214, EC 2.6.1.42). Catalysed by branched-chain amino acid aminotransferase: ilvE_1 (DYGSA30_00470), ilvE_2 (DYGSA30_10330).
Step 6: New starting compound: 2-Oxobutanoate => (S)-2-Aceto-2-hydroxybutanoate. Pyruvate + 2-Oxobutanoate <=> (S)-2-Aceto-2-hydroxybutanoate + CO2 (R08648, EC 2.2.1.6). Catalysed by acetolactate synthase I/II/III large subunit: DYGSA30_10270, DYGSA30_37400; acetolactate synthase I/III small subunit: DYGSA30_10260.
Step 7: (S)-2-Aceto-2-hydroxybutanoate <=> (R)-3-Hydroxy-3-methyl-2-oxopentanoate (R05069, EC 1.1.1.86). Catalysed by ketol-acid reductoisomerase: ilvC.
Step 8: (R)-3-Hydroxy-3-methyl-2-oxopentanoate => (R)-2,3-Dihydroxy-3-methylpentanoate. (R)-2,3-Dihydroxy-3-methylpentanoate + NADP+ <=> (R)-3-Hydroxy-3-methyl-2-oxopentanoate + NADPH + H+ (R05068, EC 1.1.1.86). Catalysed by ketol-acid reductoisomerase: ilvC.
Step 9: (R)-2,3-Dihydroxy-3-methylpentanoate => (S)-3-Methyl-2-oxopentanoic acid. (R)-2,3-Dihydroxy-3-methylpentanoate <=> (S)-3-Methyl-2-oxopentanoic acid + H2O (R05070, EC 4.2.1.9). Catalysed by dihydroxy-acid dehydratase: ilvD.
Step 10: (S)-3-Methyl-2-oxopentanoic acid <=> L-Isoleucine. L-Isoleucine + 2-Oxoglutarate <=> (S)-3-Methyl-2-oxopentanoic acid + L-Glutamate (R02199, EC 2.6.1.42). Catalysed by branched-chain amino acid aminotransferase: ilvE_1, ilvE_2.

## Lysine biosynthesis, succinyl-DAP pathway, aspartate => lysine (module M00016, complete in this genome)
Step 1: L-Aspartate => 4-Phospho-L-aspartate. ATP + L-Aspartate <=> ADP + 4-Phospho-L-aspartate (R00480, EC 2.7.2.4). Catalysed by bifunctional diaminopimelate decarboxylase / aspartate kinase: lysA_2 (DYGSA30_44930).
Step 2: 4-Phospho-L-aspartate => L-Aspartate 4-semialdehyde. L-Aspartate 4-semialdehyde + Orthophosphate + NADP+ <=> 4-Phospho-L-aspartate + NADPH + H+ (R02291, EC 1.2.1.11). Catalysed by aspartate-semialdehyde dehydrogenase: asd (DYGSA30_23050).
Step 3: L-Aspartate 4-semialdehyde => (2S,4S)-4-Hydroxy-2,3,4,5-tetrahydrodipicolinate. L-Aspartate 4-semialdehyde + Pyruvate <=> (2S,4S)-4-Hydroxy-2,3,4,5-tetrahydrodipicolinate + H2O (R10147, EC 4.3.3.7). Catalysed by 4-hydroxy-tetrahydrodipicolinate synthase: dapA (DYGSA30_24240), DYGSA30_25930, DYGSA30_31710.
Step 4: (2S,4S)-4-Hydroxy-2,3,4,5-tetrahydrodipicolinate => 2,3,4,5-Tetrahydrodipicolinate. 2,3,4,5-Tetrahydrodipicolinate + NAD+ + H2O <=> (2S,4S)-4-Hydroxy-2,3,4,5-tetrahydrodipicolinate + NADH + H+ (R04198, EC 1.17.1.8). Catalysed by 4-hydroxy-tetrahydrodipicolinate reductase: dapB (DYGSA30_34630). Alternatively: 2,3,4,5-Tetrahydrodipicolinate + NADP+ + H2O <=> (2S,4S)-4-Hydroxy-2,3,4,5-tetrahydrodipicolinate + NADPH + H+ (R04199, EC 1.17.1.8). Catalysed by 4-hydroxy-tetrahydrodipicolinate reductase: dapB.
Step 5: 2,3,4,5-Tetrahydrodipicolinate => N-Succinyl-2-L-amino-6-oxoheptanedioate. Succinyl-CoA + 2,3,4,5-Tetrahydrodipicolinate + H2O <=> CoA + N-Succinyl-2-L-amino-6-oxoheptanedioate (R04365, EC 2.3.1.117). Catalysed by 2,3,4,5-tetrahydropyridine-2,6-dicarboxylate N-succinyltransferase: dapD (DYGSA30_41330).
Step 6: N-Succinyl-2-L-amino-6-oxoheptanedioate => N-Succinyl-LL-2,6-diaminoheptanedioate. N-Succinyl-LL-2,6-diaminoheptanedioate + 2-Oxoglutarate <=> N-Succinyl-2-L-amino-6-oxoheptanedioate + L-Glutamate (R04475, EC 2.6.1.17). Catalysed by acetylornithine/N-succinyldiaminopimelate aminotransferase: argD (DYGSA30_13870).
Step 7: N-Succinyl-LL-2,6-diaminoheptanedioate => LL-2,6-Diaminoheptanedioate. N-Succinyl-LL-2,6-diaminoheptanedioate + H2O <=> Succinate + LL-2,6-Diaminoheptanedioate (R02734, EC 3.5.1.18). Catalysed by succinyl-diaminopimelate desuccinylase: dapE_2 (DYGSA30_41290).
Step 8: LL-2,6-Diaminoheptanedioate <=> meso-2,6-Diaminoheptanedioate (R02735, EC 5.1.1.7). Catalysed by diaminopimelate epimerase: dapF (DYGSA30_07580).
Step 9: meso-2,6-Diaminoheptanedioate => L-Lysine. meso-2,6-Diaminoheptanedioate <=> L-Lysine + CO2 (R00451, EC 4.1.1.20). Catalysed by diaminopimelate decarboxylase: lysA_1 (DYGSA30_25780); bifunctional diaminopimelate decarboxylase / aspartate kinase: lysA_2.

## Histidine biosynthesis, PRPP => histidine (module M00026, complete in this genome)
Step 1: 5-Phospho-alpha-D-ribose 1-diphosphate => 1-(5-Phospho-D-ribosyl)-ATP. 1-(5-Phospho-D-ribosyl)-ATP + Diphosphate <=> ATP + 5-Phospho-alpha-D-ribose 1-diphosphate (R01071, EC 2.4.2.17). Catalysed by ATP phosphoribosyltransferase: hisG (DYGSA30_38390).
Step 2: 1-(5-Phospho-D-ribosyl)-ATP => Phosphoribosyl-AMP. 1-(5-Phospho-D-ribosyl)-ATP + H2O <=> Phosphoribosyl-AMP + Diphosphate (R04035, EC 3.6.1.31). Catalysed by phosphoribosyl-AMP cyclohydrolase / phosphoribosyl-ATP pyrophosphohydrolase: hisI (DYGSA30_38320).
Step 3: Phosphoribosyl-AMP => 5-(5-Phospho-D-ribosylaminoformimino)-1-(5-phosphoribosyl)-imidazole-4-carboxamide. Phosphoribosyl-AMP + H2O <=> 5-(5-Phospho-D-ribosylaminoformimino)-1-(5-phosphoribosyl)-imidazole-4-carboxamide (R04037, EC 3.5.4.19). Catalysed by phosphoribosyl-AMP cyclohydrolase / phosphoribosyl-ATP pyrophosphohydrolase: hisI.
Step 4: 5-(5-Phospho-D-ribosylaminoformimino)-1-(5-phosphoribosyl)-imidazole-4-carboxamide <=> N-(5'-Phospho-D-1'-ribulosylformimino)-5-amino-1-(5''-phospho-D-ribosyl)-4-imidazolecarboxamide (R04640, EC 5.3.1.16). Catalysed by phosphoribosylformimino-5-aminoimidazole carboxamide ribotide isomerase: hisA (DYGSA30_38340).
Step 5: N-(5'-Phospho-D-1'-ribulosylformimino)-5-amino-1-(5''-phospho-D-ribosyl)-4-imidazolecarboxamide => D-erythro-1-(Imidazol-4-yl)glycerol 3-phosphate. N-(5'-Phospho-D-1'-ribulosylformimino)-5-amino-1-(5''-phospho-D-ribosyl)-4-imidazolecarboxamide + L-Glutamine <=> D-erythro-1-(Imidazol-4-yl)glycerol 3-phosphate + 1-(5'-Phosphoribosyl)-5-amino-4-imidazolecarboxamide + L-Glutamate (R04558, EC 4.3.2.10). Catalysed by imidazole glycerol-phosphate synthase subunit HisF: hisF (DYGSA30_38330); imidazole glycerol-phosphate synthase subunit HisH: hisH (DYGSA30_38350).
Step 6: D-erythro-1-(Imidazol-4-yl)glycerol 3-phosphate => 3-(Imidazol-4-yl)-2-oxopropyl phosphate. D-erythro-1-(Imidazol-4-yl)glycerol 3-phosphate <=> 3-(Imidazol-4-yl)-2-oxopropyl phosphate + H2O (R03457, EC 4.2.1.19). Catalysed by imidazoleglycerol-phosphate dehydratase / histidinol-phosphatase: hisB (DYGSA30_38360).
Step 7: 3-(Imidazol-4-yl)-2-oxopropyl phosphate => L-Histidinol phosphate. L-Histidinol phosphate + 2-Oxoglutarate <=> 3-(Imidazol-4-yl)-2-oxopropyl phosphate + L-Glutamate (R03243, EC 2.6.1.9). Catalysed by histidinol-phosphate aminotransferase: hisC (DYGSA30_38370).
Step 8: L-Histidinol phosphate => L-Histidinol. L-Histidinol phosphate + H2O <=> L-Histidinol + Orthophosphate (R03013, EC 3.1.3.15). Catalysed by imidazoleglycerol-phosphate dehydratase / histidinol-phosphatase: hisB; histidinol-phosphatase: hisN (DYGSA30_18630).
Step 9: L-Histidinol => L-Histidinal. L-Histidinol + NAD+ <=> L-Histidinal + NADH + H+ (R03012, EC 1.1.1.23). Catalysed by histidinol dehydrogenase: hisD (DYGSA30_38380).
Step 10: L-Histidinal => L-Histidine. L-Histidinal + H2O + NAD+ <=> L-Histidine + NADH + H+ (R01163, EC 1.1.1.23). Catalysed by histidinol dehydrogenase: hisD.

## Arginine biosynthesis, glutamate => acetylcitrulline => arginine (module M00845, complete in this genome)
Step 1: L-Glutamate => N-Acetyl-L-glutamate. Acetyl-CoA + L-Glutamate <=> CoA + N-Acetyl-L-glutamate (R00259, EC 2.3.1.1). Catalysed by bifunctional N-acetylglutamate synthase/kinase: argB (DYGSA30_21350).
Step 2: N-Acetyl-L-glutamate => N-Acetyl-L-glutamate 5-phosphate. ATP + N-Acetyl-L-glutamate <=> ADP + N-Acetyl-L-glutamate 5-phosphate (R02649, EC 2.7.2.8). Catalysed by bifunctional N-acetylglutamate synthase/kinase: argB.
Step 3: N-Acetyl-L-glutamate 5-phosphate => N-Acetyl-L-glutamate 5-semialdehyde. N-Acetyl-L-glutamate 5-semialdehyde + Orthophosphate + NADP+ <=> N-Acetyl-L-glutamate 5-phosphate + NADPH + H+ (R03443, EC 1.2.1.38). Catalysed by N-acetyl-gamma-glutamyl-phosphate reductase: argC (DYGSA30_21360).
Step 4: N-Acetyl-L-glutamate 5-semialdehyde => N-Acetylornithine. N-Acetylornithine + 2-Oxoglutarate <=> N-Acetyl-L-glutamate 5-semialdehyde + L-Glutamate (R02283, EC 2.6.1.11). Catalysed by acetylornithine/N-succinyldiaminopimelate aminotransferase: argD.
Step 5: N-Acetylornithine + Carbamoyl phosphate => N-Acetyl-L-citrulline. Carbamoyl phosphate + N-Acetylornithine <=> Orthophosphate + N-Acetyl-L-citrulline (R07245, EC 2.1.3.9). Catalysed by N-acetylornithine carbamoyltransferase: argF' (DYGSA30_21310).
Step 6: N-Acetyl-L-citrulline => L-Citrulline. N-Acetyl-L-citrulline + H2O <=> Acetate + L-Citrulline (R09107, EC 3.5.1.16). Catalysed by acetylornithine deacetylase: argE (DYGSA30_21340).
Step 7: L-Citrulline + L-Aspartate => N-(L-Arginino)succinate. ATP + L-Citrulline + L-Aspartate <=> AMP + Diphosphate + N-(L-Arginino)succinate (R01954, EC 6.3.4.5). Catalysed by argininosuccinate synthase: argG (DYGSA30_21330).
Step 8: N-(L-Arginino)succinate => L-Arginine + Fumarate. N-(L-Arginino)succinate <=> Fumarate + L-Arginine (R01086, EC 4.3.2.1). Catalysed by argininosuccinate lyase: argH (DYGSA30_21380).

## Shikimate pathway, phosphoenolpyruvate + erythrose-4P => chorismate (module M00022, complete in this genome)
Step 1: Phosphoenolpyruvate + D-Erythrose 4-phosphate => 2-Dehydro-3-deoxy-D-arabino-heptonate 7-phosphate. Phosphoenolpyruvate + D-Erythrose 4-phosphate + H2O <=> 2-Dehydro-3-deoxy-D-arabino-heptonate 7-phosphate + Orthophosphate (R01826, EC 2.5.1.54). Catalysed by 3-deoxy-7-phosphoheptulonate synthase: aroG (DYGSA30_23520), dhs1_1 (DYGSA30_26160), dhs1_2 (DYGSA30_41750).
Step 2: 2-Dehydro-3-deoxy-D-arabino-heptonate 7-phosphate => 3-Dehydroquinate. 2-Dehydro-3-deoxy-D-arabino-heptonate 7-phosphate <=> 3-Dehydroquinate + Orthophosphate (R03083, EC 4.2.3.4). Catalysed by 3-dehydroquinate synthase: aroB (DYGSA30_18150).
Step 3: 3-Dehydroquinate => 3-Dehydroshikimate. 3-Dehydroquinate <=> 3-Dehydroshikimate + H2O (R03084, EC 4.2.1.10). Catalysed by 3-dehydroquinate dehydratase II: aroQ (DYGSA30_13350).
Step 4: 3-Dehydroshikimate => Shikimate. Shikimate + NADP+ <=> 3-Dehydroshikimate + NADPH + H+ (R02413, EC 1.1.1.25). Catalysed by shikimate dehydrogenase: aroE (DYGSA30_07530).
Step 5: Shikimate => Shikimate 3-phosphate. ATP + Shikimate <=> ADP + Shikimate 3-phosphate (R02412, EC 2.7.1.71). Catalysed by shikimate kinase: DYGSA30_18160.
Step 6: Shikimate 3-phosphate => 5-O-(1-Carboxyvinyl)-3-phosphoshikimate. Phosphoenolpyruvate + Shikimate 3-phosphate <=> Orthophosphate + 5-O-(1-Carboxyvinyl)-3-phosphoshikimate (R03460, EC 2.5.1.19). Catalysed by 3-phosphoshikimate 1-carboxyvinyltransferase: aroA (DYGSA30_27920).
Step 7: 5-O-(1-Carboxyvinyl)-3-phosphoshikimate => Chorismate. 5-O-(1-Carboxyvinyl)-3-phosphoshikimate <=> Chorismate + Orthophosphate (R01714, EC 4.2.3.5). Catalysed by chorismate synthase: aroC (DYGSA30_23030).

## Tryptophan biosynthesis, chorismate => tryptophan (module M00023, complete in this genome)
Step 1: Chorismate => Anthranilate. Chorismate + Ammonia <=> Anthranilate + Pyruvate + H2O (R00985, EC 4.1.3.27). Catalysed by anthranilate synthase component I: trpE_1 (DYGSA30_14990); anthranilate synthase component II: DYGSA30_15110. Alternatively: Chorismate + L-Glutamine <=> Anthranilate + Pyruvate + L-Glutamate (R00986, EC 4.1.3.27). Catalysed by anthranilate synthase component I: trpE_1; anthranilate synthase component II: DYGSA30_15110.
Step 2: Anthranilate => N-(5-Phospho-D-ribosyl)anthranilate. N-(5-Phospho-D-ribosyl)anthranilate + Diphosphate <=> Anthranilate + 5-Phospho-alpha-D-ribose 1-diphosphate (R01073, EC 2.4.2.18). Catalysed by anthranilate phosphoribosyltransferase: trpD (DYGSA30_15120).
Step 3: N-(5-Phospho-D-ribosyl)anthranilate <=> 1-(2-Carboxyphenylamino)-1-deoxy-D-ribulose 5-phosphate (R03509, EC 5.3.1.24). Catalysed by phosphoribosylanthranilate isomerase: trpF (DYGSA30_23090).
Step 4: 1-(2-Carboxyphenylamino)-1-deoxy-D-ribulose 5-phosphate => Indoleglycerol phosphate. 1-(2-Carboxyphenylamino)-1-deoxy-D-ribulose 5-phosphate <=> Indoleglycerol phosphate + CO2 + H2O (R03508, EC 4.1.1.48). Catalysed by indole-3-glycerol phosphate synthase: trpC (DYGSA30_15130).
Step 5: Indoleglycerol phosphate => L-Tryptophan. L-Serine + Indoleglycerol phosphate <=> L-Tryptophan + D-Glyceraldehyde 3-phosphate + H2O (R02722, EC 4.2.1.20). Catalysed by tryptophan synthase alpha chain: trpA (DYGSA30_23130); tryptophan synthase beta chain: trpB (DYGSA30_23120).

## Glycolysis, core module involving three-carbon compounds (module M00002, complete in this genome)
Step 1: Glycerone phosphate <=> D-Glyceraldehyde 3-phosphate. D-Glyceraldehyde 3-phosphate <=> Glycerone phosphate (R01015, EC 5.3.1.1). Catalysed by triosephosphate isomerase (TIM): tpiA (DYGSA30_35060).
Step 2: D-Glyceraldehyde 3-phosphate <=> 3-Phospho-D-glyceroyl phosphate. D-Glyceraldehyde 3-phosphate + Orthophosphate + NAD+ <=> 3-Phospho-D-glyceroyl phosphate + NADH + H+ (R01061, EC 1.2.1.12). Catalysed by glyceraldehyde 3-phosphate dehydrogenase (phosphorylating): gap (DYGSA30_16230).
Step 3: 3-Phospho-D-glyceroyl phosphate <=> 3-Phospho-D-glycerate. ATP + 3-Phospho-D-glycerate <=> ADP + 3-Phospho-D-glyceroyl phosphate (R01512, EC 2.7.2.3). Catalysed by phosphoglycerate kinase: pgk (DYGSA30_16340).
Step 4: 3-Phospho-D-glycerate <=> 2-Phospho-D-glycerate. 2-Phospho-D-glycerate <=> 3-Phospho-D-glycerate (R01518, EC 5.4.2.11). Catalysed by 2,3-bisphosphoglycerate-dependent phosphoglycerate mutase: gpmA (DYGSA30_03310).
Step 5: 2-Phospho-D-glycerate <=> Phosphoenolpyruvate. 2-Phospho-D-glycerate <=> Phosphoenolpyruvate + H2O (R00658, EC 4.2.1.11). Catalysed by enolase 1/2/3: eno (DYGSA30_38110).
Step 6: Phosphoenolpyruvate => Pyruvate. ATP + Pyruvate <=> ADP + Phosphoenolpyruvate (R00200, EC 2.7.1.40). Catalysed by pyruvate kinase: pykA (DYGSA30_16270).

## Threonine biosynthesis, aspartate => homoserine => threonine (module M00018, complete in this genome)
Step 1: L-Aspartate => 4-Phospho-L-aspartate. Reaction R00480 (lysA_2), as in step 1 of module M00016.
Step 2: 4-Phospho-L-aspartate => L-Aspartate 4-semialdehyde. Reaction R02291 (asd), as in step 2 of module M00016.
Step 3: L-Aspartate 4-semialdehyde => L-Homoserine. L-Homoserine + NAD+ <=> L-Aspartate 4-semialdehyde + NADH + H+ (R01773, EC 1.1.1.3). Catalysed by homoserine dehydrogenase: DYGSA30_17130. Alternatively: L-Homoserine + NADP+ <=> L-Aspartate 4-semialdehyde + NADPH + H+ (R01775, EC 1.1.1.3). Catalysed by homoserine dehydrogenase: DYGSA30_17130.
Step 4: L-Homoserine => O-Phospho-L-homoserine. ATP + L-Homoserine <=> ADP + O-Phospho-L-homoserine (R01771, EC 2.7.1.39). Catalysed by homoserine kinase: thrB (DYGSA30_10380).
Step 5: O-Phospho-L-homoserine => L-Threonine. O-Phospho-L-homoserine + H2O <=> L-Threonine + Orthophosphate (R01466, EC 4.2.3.1). Catalysed by threonine synthase: thrC_1 (DYGSA30_10370), thrC_2 (DYGSA30_14760).

## Pentose phosphate pathway, non-oxidative phase, fructose-6P => ribose-5P (module M00007, complete in this genome)
Step 1: D-Fructose 6-phosphate + D-Glyceraldehyde 3-phosphate <=> D-Erythrose 4-phosphate + D-Xylulose 5-phosphate (R01067, EC 2.2.1.1). Catalysed by transketolase: tktA (DYGSA30_16320), DYGSA30_16640, DYGSA30_16650.
Step 2: D-Erythrose 4-phosphate + D-Fructose 6-phosphate <=> Sedoheptulose 7-phosphate + D-Glyceraldehyde 3-phosphate. Sedoheptulose 7-phosphate + D-Glyceraldehyde 3-phosphate <=> D-Erythrose 4-phosphate + D-Fructose 6-phosphate (R08575, EC 2.2.1.2). Catalysed by transaldolase: tal (DYGSA30_02360).
Step 3: Sedoheptulose 7-phosphate + D-Glyceraldehyde 3-phosphate <=> D-Ribose 5-phosphate + D-Xylulose 5-phosphate (R01641, EC 2.2.1.1). Catalysed by transketolase: tktA, DYGSA30_16640, DYGSA30_16650.
Step 4: D-Xylulose 5-phosphate <=> D-Ribulose 5-phosphate. D-Ribulose 5-phosphate <=> D-Xylulose 5-phosphate (R01529, EC 5.1.3.1). Catalysed by ribulose-phosphate 3-epimerase: rpe (DYGSA30_01560).
Step 5: D-Ribulose 5-phosphate <=> D-Ribose 5-phosphate. D-Ribose 5-phosphate <=> D-Ribulose 5-phosphate (R01056, EC 5.3.1.6). Catalysed by ribose 5-phosphate isomerase A: rpiA (DYGSA30_01540).

## Citrate cycle, first carbon oxidation, oxaloacetate => 2-oxoglutarate (module M00010, complete in this genome)
Step 1: Oxaloacetate + Acetyl-CoA => Citrate. Citrate + CoA <=> Acetyl-CoA + H2O + Oxaloacetate (R00351, EC 2.3.3.1, 2.3.3.5). Catalysed by citrate synthase: gltA (DYGSA30_01250); 2-methylcitrate synthase: prpC (DYGSA30_22070).
Step 2: Citrate => Isocitrate. Citrate <=> cis-Aconitate + H2O (R01325, EC 4.2.1.3). Catalysed by aconitate hydratase 2 / 2-methylisocitrate dehydratase: acnB (DYGSA30_27800); aconitate hydratase A / 2-methylisocitrate dehydratase: rpfA (DYGSA30_27790). Then: Isocitrate <=> cis-Aconitate + H2O (R01900, EC 4.2.1.3). Catalysed by aconitate hydratase 2 / 2-methylisocitrate dehydratase: acnB; aconitate hydratase A / 2-methylisocitrate dehydratase: rpfA. Alternatively: Citrate <=> Isocitrate (R01324, EC 4.2.1.3). Catalysed by aconitate hydratase 2 / 2-methylisocitrate dehydratase: acnB; aconitate hydratase A / 2-methylisocitrate dehydratase: rpfA.
Step 3: Isocitrate => 2-Oxoglutarate. Isocitrate + NADP+ <=> Oxalosuccinate + NADPH + H+ (R01899, EC 1.1.1.42). Catalysed by isocitrate dehydrogenase: icd_1 (DYGSA30_11130). Then: Oxalosuccinate <=> 2-Oxoglutarate + CO2 (R00268, EC 1.1.1.42). Catalysed by isocitrate dehydrogenase: icd_1. Alternatively: Isocitrate + NADP+ <=> 2-Oxoglutarate + CO2 + NADPH + H+ (R00267, EC 1.1.1.42). Catalysed by isocitrate dehydrogenase: icd_1. Alternatively: Isocitrate + NAD+ <=> 2-Oxoglutarate + CO2 + NADH + H+ (R00709, EC 1.1.1.41). Catalysed by isocitrate dehydrogenase (NAD+): icd_2 (DYGSA30_24150).

## Phenylalanine biosynthesis, chorismate => phenylpyruvate => phenylalanine (module M00024, complete in this genome)
Step 1: Chorismate <=> Prephenate (R01715, EC 5.4.99.5). Catalysed by chorismate mutase / prephenate dehydratase: pheA (DYGSA30_27910).
Step 2: Prephenate => Phenylpyruvate. Prephenate <=> Phenylpyruvate + H2O + CO2 (R01373, EC 4.2.1.51). Catalysed by chorismate mutase / prephenate dehydratase: pheA.
Step 3: Phenylpyruvate => L-Phenylalanine. L-Phenylalanine + 2-Oxoglutarate <=> Phenylpyruvate + L-Glutamate (R00694, EC 2.6.1.1, 2.6.1.57, 2.6.1.9). Catalysed by aspartate aminotransferase: DYGSA30_21900; histidinol-phosphate aminotransferase: hisC; aromatic-amino-acid transaminase: tyrB (DYGSA30_03050).

## Cysteine biosynthesis, homocysteine + serine => cysteine (module M00338, complete in this genome)
Step 1: L-Serine + L-Homocysteine => L-Cystathionine. L-Serine + L-Homocysteine <=> L-Cystathionine + H2O (R01290, EC 4.2.1.22). Catalysed by cystathionine beta-synthase: cysB_1 (DYGSA30_16400).
Step 2: L-Cystathionine => L-Cysteine. L-Cystathionine + H2O <=> L-Cysteine + Ammonia + 2-Oxobutanoate (R01001, EC 4.4.1.1). Catalysed by cystathionine gamma-lyase: metB_1 (DYGSA30_16500).

## Methionine biosynthesis, aspartate => homoserine => methionine (module M00017, partly present)
Step 1: L-Aspartate => 4-Phospho-L-aspartate. Reaction R00480 (lysA_2), as in step 1 of module M00016.
Step 2: 4-Phospho-L-aspartate => L-Aspartate 4-semialdehyde. Reaction R02291 (asd), as in step 2 of module M00016.
Step 3: L-Aspartate 4-semialdehyde => L-Homoserine. Reaction R01773 (DYGSA30_17130), as in step 3 of module M00018. Alternatively: Reaction R01775 (DYGSA30_17130), as in step 3 of module M00018.
Step 4: L-Homoserine => O-Succinyl-L-homoserine. Succinyl-CoA + L-Homoserine <=> CoA + O-Succinyl-L-homoserine (R01777, EC 2.3.1.46). Catalysed by homoserine O-acetyltransferase/O-succinyltransferase: metA (DYGSA30_17110), metX (DYGSA30_26470).
Step 5: O-Succinyl-L-homoserine => L-Cystathionine. O-Succinyl-L-homoserine + L-Cysteine <=> L-Cystathionine + Succinate (R03260, EC 2.5.1.48). Catalysed by cystathionine gamma-synthase: metB_2 (DYGSA30_17120).
Step 6: From the product of step 3: L-Homoserine => O-Phospho-L-homoserine. Reaction R01771 (thrB), as in step 4 of module M00018.
Step 7: O-Phospho-L-homoserine => L-Cystathionine. Reaction R13363. No gene is listed for this step.
Step 8: L-Cystathionine => L-Homocysteine. Reaction R01286. No gene is listed for this step.
Step 9: L-Homocysteine => L-Methionine. 5-Methyltetrahydrofolate + L-Homocysteine <=> Tetrahydrofolate + L-Methionine (R00946, EC 2.1.1.13). Catalysed by 5-methyltetrahydrofolate--homocysteine methyltransferase: metH2 (DYGSA30_24970), metH1 (DYGSA30_24980). Alternatively: 5-Methyltetrahydropteroyltri-L-glutamate + L-Homocysteine <=> Tetrahydropteroyltri-L-glutamate + L-Methionine (R04405, EC 2.1.1.14). Catalysed by 5-methyltetrahydropteroyltriglutamate--homocysteine methyltransferase: metE (DYGSA30_42180).

## Isoleucine biosynthesis, pyruvate => 2-oxobutanoate (module M00535, partly present)
Step 1: Pyruvate => (R)-2-Methylmalate. Reaction R07399. No gene is listed for this step.
Step 2: (R)-2-Methylmalate => 2-Methylmaleate. (R)-2-Methylmalate <=> 2-Methylmaleate + H2O (R03896, EC 4.2.1.35). Catalysed by 3-isopropylmalate/(R)-2-methylmalate dehydratase large subunit: leuC (DYGSA30_10320); 3-isopropylmalate/(R)-2-methylmalate dehydratase small subunit: leuD (DYGSA30_10310).
Step 3: 2-Methylmaleate => D-erythro-3-Methylmalate. 2-Methylmaleate + H2O <=> D-erythro-3-Methylmalate (R03898, EC 4.2.1.35). Catalysed by 3-isopropylmalate/(R)-2-methylmalate dehydratase large subunit: leuC; 3-isopropylmalate/(R)-2-methylmalate dehydratase small subunit: leuD.
Step 4: D-erythro-3-Methylmalate => 2-Oxobutanoate. 2-Oxobutanoate + CO2 + NADH + H+ <=> D-erythro-3-Methylmalate + NAD+ (R00994, EC 1.1.1.85). Catalysed by 3-isopropylmalate dehydrogenase: leuB (DYGSA30_10300).

## Serine biosynthesis, glycerate-3P => serine (module M00020, partly present)
Step 1: 3-Phospho-D-glycerate <=> 3-Phosphonooxypyruvate. 3-Phospho-D-glycerate + NAD+ <=> 3-Phosphonooxypyruvate + NADH + H+ (R01513, EC 1.1.1.95). Catalysed by D-3-phosphoglycerate dehydrogenase / 2-oxoglutarate reductase: serA (DYGSA30_19520).
Step 2: 3-Phosphonooxypyruvate <=> O-Phospho-L-serine. O-Phospho-L-serine + 2-Oxoglutarate <=> 3-Phosphonooxypyruvate + L-Glutamate (R04173, EC 2.6.1.52). Catalysed by phosphoserine aminotransferase: serC (DYGSA30_27900).
Step 3: O-Phospho-L-serine => L-Serine. Reaction R00582. No gene is listed for this step.

## Further reactions
  L-Threonine => 2-Oxobutanoate. L-Threonine <=> 2-Oxobutanoate + Ammonia (R00996, EC 4.3.1.19). Catalysed by threonine dehydratase: ilvA_1 (DYGSA30_09990), ilvA_2 (DYGSA30_10250).
  L-Methionine => S-Adenosyl-L-methionine. Orthophosphate + Diphosphate + S-Adenosyl-L-methionine <=> ATP + L-Methionine + H2O (R00177, EC 2.5.1.6). Catalysed by S-adenosylmethionine synthetase: metK (DYGSA30_00300).
  N-Acetylornithine => L-Ornithine. N-Acetylornithine + H2O <=> Acetate + L-Ornithine (R00669, EC 3.5.1.16). Catalysed by acetylornithine deacetylase: argE.
  L-Arginine => L-Ornithine + Urea. L-Arginine + H2O <=> L-Ornithine + Urea (R00551, EC 3.5.3.1). Catalysed by arginase: argI (DYGSA30_16000).
  D-Fructose 6-phosphate <=> D-Fructose 1,6-bisphosphate. ATP + D-Fructose 6-phosphate <=> ADP + D-Fructose 1,6-bisphosphate (R00756, EC 2.7.1.11). Catalysed by ATP-dependent phosphofructokinase / diphosphate-dependent phosphofructokinase: pfkA (DYGSA30_13790).
  D-Fructose 1,6-bisphosphate <=> D-Glyceraldehyde 3-phosphate. D-Fructose 1,6-bisphosphate <=> Glycerone phosphate + D-Glyceraldehyde 3-phosphate (R01068, EC 4.1.2.13). Catalysed by fructose-bisphosphate aldolase, class I: DYGSA30_16290; fructose-bisphosphate aldolase, class I: DYGSA30_21690.
  (S)-1-Pyrroline-5-carboxylate => L-Proline. L-Proline + NADP+ <=> (S)-1-Pyrroline-5-carboxylate + NADPH + H+ (R01251, EC 1.5.1.2). Catalysed by pyrroline-5-carboxylate reductase: proC (DYGSA30_18260).
  3-(4-Hydroxyphenyl)pyruvate => L-Tyrosine. L-Tyrosine + 2-Oxoglutarate <=> 3-(4-Hydroxyphenyl)pyruvate + L-Glutamate (R00734, EC 2.6.1.1, 2.6.1.57, 2.6.1.9). Catalysed by aspartate aminotransferase: DYGSA30_21900; histidinol-phosphate aminotransferase: hisC; aromatic-amino-acid transaminase: tyrB.
  Prephenate => L-Arogenate. Oxaloacetate + L-Arogenate <=> L-Aspartate + Prephenate (R01731, EC 2.6.1.57). Catalysed by aromatic-amino-acid transaminase: tyrB.
  L-Arogenate => L-Phenylalanine. L-Arogenate <=> L-Phenylalanine + H2O + CO2 (R00691, EC 4.2.1.51). Catalysed by chorismate mutase / prephenate dehydratase: pheA.
  O-Acetyl-L-serine + Hydrogen sulfide => L-Cysteine. O-Acetyl-L-serine + Hydrogen sulfide <=> L-Cysteine + Acetate (R00897, EC 2.5.1.47). Catalysed by cysteine synthase: cysK_1 (DYGSA30_17100), cysK_2 (DYGSA30_28640).
  D-Ribose 5-phosphate => 5-Phospho-alpha-D-ribose 1-diphosphate. ATP + D-Ribose 5-phosphate <=> AMP + 5-Phospho-alpha-D-ribose 1-diphosphate (R01049, EC 2.7.6.1). Catalysed by ribose-phosphate pyrophosphokinase: prs (DYGSA30_42290).
  3-Methyl-2-oxobutanoic acid => alpha-Isopropylmalate. alpha-Isopropylmalate + CoA <=> Acetyl-CoA + 3-Methyl-2-oxobutanoic acid + H2O (R01213, EC 2.3.3.13). Catalysed by 2-isopropylmalate synthase: leuA (DYGSA30_10340).
  alpha-Isopropylmalate => (2R,3S)-3-Isopropylmalate. (2R,3S)-3-Isopropylmalate <=> alpha-Isopropylmalate (R10170, EC 4.2.1.33). Catalysed by 3-isopropylmalate/(R)-2-methylmalate dehydratase large subunit: leuC; 3-isopropylmalate/(R)-2-methylmalate dehydratase small subunit: leuD.
  (2R,3S)-3-Isopropylmalate => 4-Methyl-2-oxopentanoate. (2R,3S)-3-Isopropylmalate + NAD+ <=> 4-Methyl-2-oxopentanoate + CO2 + NADH + H+ (R10052, EC 1.1.1.85). Catalysed by 3-isopropylmalate dehydrogenase: leuB.
  L-Aspartate <=> Oxaloacetate. L-Aspartate + 2-Oxoglutarate <=> Oxaloacetate + L-Glutamate (R00355, EC 2.6.1.1). Catalysed by aspartate aminotransferase: DYGSA30_21900.
  L-Aspartate => L-Asparagine. ATP + L-Aspartate + L-Glutamine + H2O <=> AMP + Diphosphate + L-Asparagine + L-Glutamate (R00578, EC 6.3.5.4). Catalysed by asparagine synthase (glutamine-hydrolysing): asnB (DYGSA30_28180), DYGSA30_29620, DYGSA30_32140, DYGSA30_32160.
  L-Glutamate => L-Glutamine. ATP + L-Glutamate + Ammonia <=> ADP + Orthophosphate + L-Glutamine (R00253, EC 6.3.1.2). Catalysed by glutamine synthetase: glnA (DYGSA30_09160).
  L-Glutamine => L-Glutamate. 2 L-Glutamate + NADP+ <=> L-Glutamine + 2-Oxoglutarate + NADPH + H+ (R00114, EC 1.4.1.13). Catalysed by glutamate synthase (NADPH) large chain: gltB (DYGSA30_11920); glutamate synthase (NADPH) small chain: gltD (DYGSA30_11940).
  L-Threonine <=> Glycine. L-Threonine <=> Glycine + Acetaldehyde (R00751, EC 4.1.2.48). Catalysed by threonine aldolase: DYGSA30_17290, DYGSA30_22250.
  Glycine <=> L-Serine. 5,10-Methylenetetrahydrofolate + Glycine + H2O <=> Tetrahydrofolate + L-Serine (R00945, EC 2.1.2.1). Catalysed by glycine hydroxymethyltransferase: glyA_1 (DYGSA30_17620), glyA_2 (DYGSA30_30040).
  L-Serine => Pyruvate. L-Serine <=> Pyruvate + Ammonia (R00220, EC 4.3.1.17, 4.3.1.19). Catalysed by L-serine dehydratase: sdaA (DYGSA30_17150); threonine dehydratase: ilvA_1, ilvA_2.
  2-Oxoglutarate <=> L-Glutamate. L-Alanine + 2-Oxoglutarate <=> Pyruvate + L-Glutamate (R00258, EC 2.6.1.2). Catalysed by alanine-synthesizing transaminase: aspC (DYGSA30_02120).
  (S)-1-Pyrroline-5-carboxylate => L-Proline. L-Proline + NAD+ <=> (S)-1-Pyrroline-5-carboxylate + NADH + H+ (R01248, EC 1.5.1.2). Catalysed by pyrroline-5-carboxylate reductase: proC.
  O-Phospho-L-serine => L-Cysteine. O-Phospho-L-serine + Hydrogen sulfide <=> L-Cysteine + Orthophosphate (R07274, EC 2.5.1.47). Catalysed by cysteine synthase: cysK_1, cysK_2.
  L-Phenylalanine => L-Tyrosine. Tetrahydrobiopterin + L-Phenylalanine + Oxygen <=> Dihydrobiopterin + L-Tyrosine + H2O (R01795, EC 1.14.16.1). Catalysed by phenylalanine-4-hydroxylase: phhA (DYGSA30_08130).
  L-Histidinol => L-Histidine. L-Histidinol + 2 NAD+ + H2O <=> L-Histidine + 2 NADH + 2 H+ (R01158, EC 1.1.1.23). Catalysed by histidinol dehydrogenase: hisD.
  L-Leucine <=> 4-Methyl-2-oxopentanoate. L-Leucine + 2-Oxoglutarate <=> 4-Methyl-2-oxopentanoate + L-Glutamate (R01090, EC 2.6.1.42). Catalysed by branched-chain amino acid aminotransferase: ilvE_1, ilvE_2.

## Modules complete in this genome
  Valine/isoleucine biosynthesis, pyruvate => valine / 2-oxobutanoate => isoleucine (M00019)
  Shikimate pathway, phosphoenolpyruvate + erythrose-4P => chorismate (M00022)
  Tryptophan biosynthesis, chorismate => tryptophan (M00023)
  Phenylalanine biosynthesis, chorismate => phenylpyruvate => phenylalanine (M00024)
  Histidine biosynthesis, PRPP => histidine (M00026)
  Ornithine biosynthesis, glutamate => ornithine (M00028)
  Cysteine biosynthesis, homocysteine + serine => cysteine (M00338)
  Citrate cycle, first carbon oxidation, oxaloacetate => 2-oxoglutarate (M00010)
  Glycolysis, core module involving three-carbon compounds (M00002)
  PRPP biosynthesis, ribose-5P => PRPP (M00005)
  Pentose phosphate pathway, non-oxidative phase, fructose-6P => ribose-5P (M00007)
  Lysine biosynthesis, succinyl-DAP pathway, aspartate => lysine (M00016)
  Threonine biosynthesis, aspartate => homoserine => threonine (M00018)
  Isoleucine biosynthesis, threonine => 2-oxobutanoate => isoleucine (M00570)
  Leucine biosynthesis, 2-oxoisovalerate => 2-oxoisocaproate (M00432)
  Arginine biosynthesis, glutamate => acetylcitrulline => arginine (M00845)
